Organism: Saccharomyces cerevisiae
Category: Metabolite Pathway / Metabolic

Description
The biosynthesis of cardiolipin (CL) begins in the endoplasmic reticulum. Glycerone phosphate interacts with an NADPH resulting in the release of NADP and glycerol 3-phosphate. Glycerol 3-phosphate reacts with glycerol-3-phosphate O-acyltransferase resulting in the release of 1-acyl-sn-glycerol 3-phosphate (lysophosphatidic acid or LysoPA). The resulting compound reacts with an acyl-CoA via lysophosphatidate acyltransferase, resulting in the release of a phosphatidic acid (PA or 1,2-diacyl-sn-glycerol 3-phosphate). Phosphatidic acid is transported to the mitochondrial outer membrane. Once in, it gets transported into the mitochondrial inner membrane. The phosphatidic acid reacts with cytidine triphosphate through a phosphatidate cytidyltransferase resulting in the release of a CDP-diacylglycerol (CDP-DG). The resulting compound reacts with a glycerol 3-phosphate through a CDP-diacylglycerol-glycerol-3-phosphate 3-phosphatidyltransferase resulting in the release of cytidine monophosphate and phosphatidylglycerophosphate (PGP). PGP reacts with phosphatidylglycerophosphatase GEP4 resulting in the release of phosphatidylglycerol (PG). PG reacts with a CDP-DG through a cardiolipin synthase resulting in the release of CL and cytidine monophosphate. Cardiolipin remodelling begins with the removal of an acyl chain to form 1-monolysocardiolipin (1-MLCL) via the lipase Cld1p. This is followed by the enzyme Taz1p transferring an acyl chain from a phospholipid (e.g. phosphatidylcholine) to reform cardiolipin.

Proteins
Glycerol-3-phosphate O-acyltransferase 2 (GPT2, P36148); Glycerol-3-phosphate O-acyltransferase 1 (SCT1, P32784); acyl-CoA:lyso-phospholipid acyltransferase (ALE1, Q08548); Probable 1-acyl-sn-glycerol-3-phosphate acyltransferase (SLC1, P33333); Lipase 4 (TGL4, P36165); Lysophosphatidic acid:oleoyl-CoA acyltransferase 1 (LOA1, Q06508); Lipase 5 (TGL5, Q12043); CDP-diacylglycerol--glycerol-3-phosphate 3-phosphatidyltransferase (PGS1, P25578); Phosphatidate cytidylyltransferase, mitochondrial (TAM41, P53230); Phosphatidylglycerophosphatase GEP4, mitochondrial (GEP4, P38812); Protein UPS1, mitochondrial (UPS1, Q05776); Mitochondrial distribution and morphology protein 34 (MDM34, P53083); Phosphatidate cytidylyltransferase (CDS1, P38221); Mitochondrial distribution and morphology protein 35 (MDM35, O60200); Maintenance of mitochondrial morphology protein 1 (MMM1, P41800); Mitochondrial distribution and morphology protein 10 (MDM10, P18409); Mitochondrial distribution and morphology protein 12 (MDM12, Q92328); Cardiolipin synthase (CMP-forming) (CRD1, Q07560); lipase Cldp1 (CENPK1137D_3078, N1P9W4); transacylase Taz1p (CENPK1137D_1833, N1NWI7)

Metabolites
(2E)-Hexadecenoyl-CoA; 1-MLCL(0:0/12:0/14:0/28:0); 1-palmitoylglycerol 3-phosphate; 2-MLCL(12:0/14:0/28:0/0:0); CDP-DG(10:0/12:0); CDP-DG(14:0/28:0); CL(10:0/12:0/14:0/28:0); Coenzyme A; Cytidine monophosphate; Cytidine triphosphate; Glycerol 3-phosphate; Glycerone phosphate; Hydrogen Ion; NADP; NADPH; PA(10:0/12:0); PG(16:0/16:0); PGP(16:0/16:0); Palmityl-CoA; Phosphate; Pyrophosphate; Water

Reactions
1. Hydrogen Ion + Glycerone phosphate + NADPH => NADP + Glycerol 3-phosphate
2. (2E)-Hexadecenoyl-CoA + Glycerol 3-phosphate => Coenzyme A + 1-palmitoylglycerol 3-phosphate; catalysed by Glycerol-3-phosphate O-acyltransferase (GPT2, SCT1)
3. Palmityl-CoA + 1-palmitoylglycerol 3-phosphate => Coenzyme A + PA(10:0/12:0); catalysed by oleoyl-CoA: lysophosphatidate acyltransferase (LOA1, ALE1, TGL4, SLC1, TGL5)
4. Transport: PA(10:0/12:0) [Endoplasmic Reticulum] => PA(10:0/12:0) [Mitochondrial Outer Membrane]; transporter: ERMES COMPLEX (MMM1, MDM12, MDM10, MDM34)
5. Transport: PA(10:0/12:0) [Mitochondrial Outer Membrane] => PA(10:0/12:0) [Inner Membrane]; transporter: Ups1/Mdm35p heterodimer (UPS1, MDM35)
6. PA(10:0/12:0) + Cytidine triphosphate + Hydrogen Ion => CDP-DG(10:0/12:0) + Pyrophosphate; catalysed by Phosphatidate cytidylyltransferase (CDS1, TAM41); EC 2.7.7.41
7. CDP-DG(10:0/12:0) + Glycerol 3-phosphate => Cytidine monophosphate + PGP(16:0/16:0) + Hydrogen Ion; catalysed by CDP-diacylglycerol--glycerol-3-phosphate 3-phosphatidyltransferase (PGS1); EC 2.7.8.5
8. Water + PGP(16:0/16:0) => PG(16:0/16:0) + Phosphate; catalysed by Phosphatidylglycerophosphatase GEP4, mitochondrial (GEP4); EC 3.1.3.27
9. PG(16:0/16:0) + CDP-DG(14:0/28:0) => Cytidine monophosphate + Hydrogen Ion + CL(10:0/12:0/14:0/28:0); catalysed by Cardiolipin synthase (CMP-forming) (CRD1); EC 2.7.8.41
10. CL(10:0/12:0/14:0/28:0) => CL(10:0/12:0/14:0/28:0) (the change is not specified)
11. CL(10:0/12:0/14:0/28:0) => 1-MLCL(0:0/12:0/14:0/28:0); catalysed by lipase Cldp1 (CENPK1137D_3078)
12. 1-MLCL(0:0/12:0/14:0/28:0) => 2-MLCL(12:0/14:0/28:0/0:0)
13. 2-MLCL(12:0/14:0/28:0/0:0) => 2-MLCL(12:0/14:0/28:0/0:0) (the change is not specified)
14. 2-MLCL(12:0/14:0/28:0/0:0) => CL(10:0/12:0/14:0/28:0); catalysed by transacylase Taz1p (CENPK1137D_1833)

References
PMID 8196651, PMID 7961476, PMID 15210723, PMID 7476212, PMID 8789261, PMID 9169874, PMID 11544256, PMID 8196765, PMID 24374639, PMID 7608137, PMID 1332308, PMID 8972579, PMID 8203164

Pathway: Cardiolipin Biosynthesis CL(10:0/12:0/14:0/28:0) (SMP0002958, PW003756)